AGORA 1.03 Bacteroides ovatus SD CC 2a: Fructose and mannose metabolism
Organism: Bacteroides ovatus SD CC 2a
15 reactions and 17 genes.

- D-Fructose 1-phosphate ⇌ Dihydroxyacetone phosphate + D-Glyceraldehyde in the cytosol. D-Fructose 1-Phosphate D-Glyceraldehyde-3-Phosphate-Lyase (EC 4.1.2.13), encoded by 702444.3.peg.1828.
- L-Fuculose 1-phosphate ⇌ Dihydroxyacetone phosphate + (S)-lactaldehyde in the cytosol. L-fuculose 1-phosphate aldolase (EC 4.1.2.17), encoded by 702444.3.peg.676.
- L-Rhamnulose 1-phosphate ⇌ Dihydroxyacetone phosphate + (S)-lactaldehyde in the cytosol. Rhamnulose-1-phosphate aldolase (EC 4.1.2.19), encoded by 702444.3.peg.3272.
- L-fucose ⇌ L-fuculose in the cytosol. L-fucose isomerase (EC 5.3.1.3), encoded by 702444.3.peg.675.
- ATP + L-fuculose → ADP + L-Fuculose 1-phosphate + H+ in the cytosol. L-fuculokinase (EC 2.7.1.51), encoded by 702444.3.peg.677.
- GDP-4-dehydro-6-deoxy-alpha-D-mannose(2-) + H+ + NADPH → GDP-L-fucose(2-) + NADP+ in the cytosol. GDP-L-Fucose Synthase (EC 1.1.1.271), encoded by 702444.3.peg.4006.
- ATP + D-Mannose → ADP + H+ + D-Mannose 6-phosphate in the cytosol. Hexokinase (D-Mannose:ATP) (EC 2.7.1.1, 2.7.1.7), no gene assigned.
- D-Mannose 6-phosphate ⇌ D-Fructose 6-phosphate in the cytosol. Mannose-6-Phosphate Isomerase (EC 5.3.1.8), encoded by 702444.3.peg.1121.
- D-Mannose 1-phosphate ⇌ D-Mannose 6-phosphate in the cytosol. Phosphomannomutase (EC 5.4.2.8), encoded by 702444.3.peg.546.
- GDP + H+ + D-Mannose 1-phosphate → GDP-alpha-D-mannose(2-) + phosphate in the cytosol. Mannose-1-Phosphate Guanylyltransferase (GDP) (EC 2.7.7.22), encoded by 702444.3.peg.3382 or 702444.3.peg.4879.
- D-Mannitol + NAD+ ⇌ D-Fructose + H+ + NADH in the cytosol. D-mannitol dehydrogenase, encoded by 702444.3.peg.890.
- ATP + D-Fructose → ADP + D-Fructose 6-phosphate + H+ in the cytosol. Hexokinase (D-Fructose:ATP) (EC 2.7.1.1, 2.7.1.4), encoded by 702444.3.peg.1425 or (702444.3.peg.3827 and 702444.3.peg.92).
- D-glucose ⇌ D-Fructose in the cytosol. xylose isomerase (EC 5.3.1.5), encoded by 702444.3.peg.4044.
- L-Rhamnose ⇌ L-Rhamnulose in the cytosol. L-rhamnose isomerase (EC 5.3.1.14), encoded by 702444.3.peg.3270.
- ATP + L-Rhamnulose → ADP + H+ + L-Rhamnulose 1-phosphate in the cytosol. rhamnulokinase (EC 2.7.1.5), encoded by 702444.3.peg.1407.